AGORA2 Burkholderia cepacia GG4: Vitamin B6 metabolism
Organism: Burkholderia cepacia GG4
16 reactions and 23 genes.

reaction | equation | compartment | EC | gene rule | PMID
2ACAMSUCCAH: 2-(Acetamidomethylene)succinate amidohydrolase (deaminating,decarboxylating) | 2-(Acetamidomethylene)succinate + 2 H2O + H+ -> Acetate + CO2 + Ammonium + Succinic semialdehyde | cytosol | - | g.23290.CDS.4067 | -
E4PD: Erythrose 4-phosphate dehydrogenase | D-Erythrose 4-phosphate + H2O + NAD+ <-> 4-Phospho-D-erythronate + 2 H+ + NADH | cytosol | 1.2.1.72 | 1009846.3.3013.peg | -
PERD: Erythronate 4-phosphate (4per) dehydrogenase | 4-Phospho-D-erythronate + NAD+ <-> H+ + NADH + 2-Oxo-3-hydroxy-4-phosphobutanoate | cytosol | 1.1.1.290 | 1009846.3.3009_4.peg or 1009846.3.312_4.peg or 1009846.3.3442_4.peg or 1009846.3.4083_4.peg or 1009846.3.4088_4.peg or 1009846.3.4089_4.peg or 1009846.3.505_4.peg | -
OHPBAT: O-Phospho-4-hydroxy-L-threonine:2-oxoglutarate aminotransferase | L-glutamate + 2-Oxo-3-hydroxy-4-phosphobutanoate <-> 2-Oxoglutarate + O-Phospho-4-hydroxy-L-threonine | cytosol | 2.6.1.52 | 1009846.3.2585.peg | -
4HTHRS: 4-Hydroxy-L-threonine synthase | H2O + O-Phospho-4-hydroxy-L-threonine -> 4-Hydroxy-L-threonine + phosphate | cytosol | 4.2.3.1 | g.23290.CDS.1197 | -
PDX5PS: Pyridoxine 5-phosphate synthase | 1-deoxy-D-xylulose 5-phosphate + NAD+ + O-Phospho-4-hydroxy-L-threonine -> CO2 + 2 H2O + H+ + NADH + Pyridoxine 5-phosphate + phosphate | cytosol | 2.6.99.2 | 1009846.3.peg.2487 | -
PDX5PO: Pyridoxine 5-Phosphate Oxidase | O2 + Pyridoxine 5-phosphate -> Hydrogen peroxide + Pyridoxal 5-phosphate | cytosol | 1.4.3.5 | 1009846.3.910.peg | -
PYDXPP: Pyridoxal 5-Phosphate Phosphatase | H2O + Pyridoxal 5-phosphate -> phosphate + Pyridoxal | cytosol | 3.1.3.74 | 1009846.3.355_15.peg | -
PYDXK: Pyridoxal Kinase | ATP + Pyridoxal -> ADP + H+ + Pyridoxal 5-phosphate | cytosol | 2.7.1.35 | 1009846.3.2452_11.peg | -
PDX5PO2: pyridoxine 5-phosphate oxidase (anaerboic | NAD+ + Pyridoxine 5-phosphate -> H+ + NADH + Pyridoxal 5-phosphate | cytosol | 1.4.3.5 | 1009846.3.peg.910 | -
PHTHRDH: NAD-dependent threonine 4-phosphate dehydrogenase | NAD+ + O-Phospho-4-hydroxy-L-threonine <-> 2-Amino-3-oxo-4-phosphonooxybutyrate + H+ + NADH | cytosol | 1.1.1.262 | 1009846.3.5716_6.peg or 1009846.3.776_6.peg | -
AMOPBHL: 4-hydroxythreonine-4-phosphate dehydrogenase | 2-Amino-3-oxo-4-phosphonooxybutyrate + H+ -> 3-Amino-2-oxopropyl phosphate + CO2 | cytosol | 1.1.1.262 | g.23290.CDS.810 or g.23290.CDS.5264 | -
PDX5PSYN: pyridoxine 5-phosphate synthase | 3-Amino-2-oxopropyl phosphate + 1-deoxy-D-xylulose 5-phosphate -> 2 H2O + H+ + Pyridoxine 5-phosphate + phosphate | cytosol | 2.6.99.2 | 1009846.3.2487.peg | -
PYDAMK: Pyridoxamine Kinase | ATP + Pyridoxamine -> ADP + H+ + Pyridoxamine 5-phosphate | cytosol | 2.7.1.35 | g.23290.CDS.2353 or g.23290.CDS.5091 | -
PYAM5POr: Pyridoxamine 5-Phosphate Oxidase | H2O + O2 + Pyridoxamine 5-phosphate -> Hydrogen peroxide + Ammonium + Pyridoxal 5-phosphate | cytosol | 1.4.3.5 | 1009846.3.peg.910 | -
PYDXNK: Pyridoxine Kinase | ATP + Pyridoxine -> ADP + H+ + Pyridoxine 5-phosphate | cytosol | 2.7.1.35 | g.23290.CDS.2353 or g.23290.CDS.5091 | -